One subsystem of GCA_001077535.2 (dienerlab/2026_strain_course), a genome-scale metabolic model of an organism or community that the file does not name: 3 reactions and 7 genes.

- H2O + ATP => Phosphate + H+ + ADP in the cytosol. ATP phosphohydrolase (protein-secreting) (EC 7.1.2.2), encoded by CP011968_1_2856 or CP011968_1_3393 or CP011968_1_2414 or CP011968_1_2852 or CP011968_1_3335 or CP011968_1_3454 or CP011968_1_993. KEGG R00086; MetaNetX MNXR96131.
- Phosphate [cytosol] + ADP [cytosol] + 4 H+ [extracellular space] => H2O [cytosol] + 3 H+ [cytosol] + ATP [cytosol]. F(1)-ATPase (EC 7.1.2.2), encoded by CP011968_1_2856 or CP011968_1_3393. MetaNetX MNXR96136.
- H2O [cytosol] + 2 H+ [cytosol] + ATP [cytosol] => Phosphate [cytosol] + ADP [cytosol] + 3 H+ [extracellular space]. ATP synthase (three protons for one ATP) (EC 7.1.2.2), encoded by CP011968_1_2856 or CP011968_1_3393.

Genes: CP011968_1_2856, CP011968_1_3393, CP011968_1_2414, CP011968_1_2852, CP011968_1_3335, CP011968_1_3454, CP011968_1_993

Subsystem: ATP biosynthesis